Gut microbiome atlas model msp_0287: Fructose and mannose metabolism
Organism: Alistipes ihumii (metagenomic species pangenome msp_0287)
11 reactions.
The model file names no subsystems; reactions are grouped by the subsystem or pathway that their identifiers have in BiGG, VMH, KEGG or MetaCyc, so a group may be only a fragment of its pathway.

1. alpha-D-Glucose:NADP+ 1-oxidoreductase, EC 1.1.1.21
   NADPH + D-Glucose + H+ => NADP + Sorbitol  (cytosol)

2. L-Fuculose-1-phosphate lactaldehyde-lyase, EC 4.1.2.17
   L-Fuculose1-phosphate <=> Glycerone-phosphate + L-Lactaldehyde  (cytosol)

3. L-Rhamnose ketol-isomerase, EC 5.3.1.14
   L-Rhamnose <=> L-Rhamnulose  (cytosol)

4. ATP:L-rhamnulose 1-phosphotransferase, EC 2.7.1.5
   ATP + L-Rhamnulose <=> ADP + L-Rhamnulose 1-phosphate  (cytosol)

5. D-Fructose 1-phosphate D-glyceraldehyde-3-phosphate-lyase, EC 4.1.2.13
   D-fructose-1-phosphate => Glycerone-phosphate + D-Glyceraldehyde  (cytosol)

6. ATP:D-glyceraldehyde 3-phosphotransferase, EC 2.7.1.28
   ATP + D-Glyceraldehyde => ADP + Glyceraldehyde3-phosphate  (cytosol)

7. rxn02313, EC 1.1.1.-
   NADPH + H+ + L-Sorbose 1P => NADP + Sorbitol 6-phosphate  (cytosol)

8. D-sorbitol-6-phosphate:NAD 2-oxidoreductase, EC 1.1.1.140
   NAD + Sorbitol 6-phosphate <=> NADH + H+ + D-fructose-6-phosphate  (cytosol)

9. Protein-N(pai)-phosphohistidine:sugar N(pai)-phosphotransferase, EC 2.7.1.69
   H+ + D-Mannose + Protein N-pros-phosphohistidine => D-mannose-6-phosphate + Protein histidine  (cytosol)

10. D-Mannose 6-phosphate 1,6-phosphomutase, EC 5.4.2.8
   D-mannose-6-phosphate <=> D-Mannose1-phosphate  (cytosol)

11. GTP:alpha-D-mannose-1-phosphate guanylyltransferase, EC 2.7.7.13
   GTP + D-Mannose1-phosphate <=> PPi + GDP-mannose  (cytosol)